Nitrogen metabolism in an organism or community that the file does not name
Subsystem of Model Exported from COBRA Toolbox (emilpaulitz/PCM), a genome-scale metabolic model of an organism or community that the file does not name. It holds 16 reactions and 8 genes.

reaction | equation | compartment | EC | gene rule | PMID
L-glutamate:ferredoxin oxidoreductase (transaminating) | alpha-Ketoglutarate, 2-Oxoglutarate + Glutamine + 2 H+, proton + 2 Reduced ferredoxin + 0.30047 prot_G00578 -> 2 Glutamate + 2 Oxidized ferredoxin | chloroplast | 1.4.7.1 | ATJea_2G40170 | -
L-glutamate:NAD+ oxidoreductase (deaminating) | H2O, water + Glutamate + NAD+ + 0.414779 prot_Q9LV03 -> NADH + alpha-Ketoglutarate, 2-Oxoglutarate + H+, proton + Ammonia | chloroplast | 1.4.1.14, 1.4.1.2, 1.4.1.3 | At5g53460 | -
L-glutamate:ferredoxin oxidoreductase (transaminating) | alpha-Ketoglutarate, 2-Oxoglutarate + Glutamine + 2 H+, proton + 2 Reduced ferredoxin + 0.298901 prot_G01334 -> 2 Glutamate + 2 Oxidized ferredoxin | chloroplast | 1.4.7.1 | ATJea_5G13080 | -
L-glutamate:NADP+ oxidoreductase (deaminating) | H2O, water + NADP+ + Glutamate + 0.448082 prot_standard -> NADPH + alpha-Ketoglutarate, 2-Oxoglutarate + H+, proton + Ammonia | chloroplast | 1.4.1.13, 1.4.1.3, 1.4.1.4 | - | -
L-glutamate:ferredoxin oxidoreductase (transaminating) | alpha-Ketoglutarate, 2-Oxoglutarate + Glutamine + 2 H+, proton + 2 Reduced ferredoxin + 0.409329 prot_G01313 -> 2 Glutamate + 2 Oxidized ferredoxin | chloroplast | 1.4.7.1 | ATJea_5G52320 | -
L-glutamate:NAD+ oxidoreductase (transaminating) | NADH + alpha-Ketoglutarate, 2-Oxoglutarate + Glutamine + H+, proton + 0.801115 prot_G01313 -> 2 Glutamate + NAD+ | chloroplast | 1.4.1.14 | ATJea_5G52320 | -
L-glutamate:NADP+ oxidoreductase (transaminating) | NADPH + alpha-Ketoglutarate, 2-Oxoglutarate + Glutamine + H+, proton + 1.33838 prot_G01313 -> NADP+ + 2 Glutamate | chloroplast | 1.4.1.13 | ATJea_5G52320 | -
L-glutamate:NAD+ oxidoreductase (deaminating) (reversible) | NADH + alpha-Ketoglutarate, 2-Oxoglutarate + H+, proton + Ammonia + 0.168154 prot_Q9LV03 -> H2O, water + Glutamate + NAD+ | chloroplast | 1.4.1.14, 1.4.1.2, 1.4.1.3 | At5g53460 | -
carbon-dioxide:ammonia ligase (ADP-forming,carbamate-phosphorylating) | H2O, water + 2 Adenosine 5-triphosphate + CO2, carbon dioxide + Ammonia + 6.30003 prot_Q42601 -> 2 Adenosine 5-diphosphate + Orthophosphate + 3 H+, proton + Carbamoyl phosphate | chloroplast | 6.3.4.16 | At1g29900 | -
ATP:carbamate phosphotransferase (reversible) | Adenosine 5-diphosphate + H+, proton + Carbamoyl phosphate + 3.20594 prot_G00399 -> Adenosine 5-triphosphate + Carbamate | chloroplast | 6.3.5.5 | ATJea_1G36610 | -
ATP:carbamate phosphotransferase | Adenosine 5-triphosphate + Carbamate + 3.20594 prot_G00399 -> Adenosine 5-diphosphate + H+, proton + Carbamoyl phosphate | chloroplast | 6.3.5.5 | ATJea_1G36610 | -
ATP:carbamate phosphotransferase (reversible) | Adenosine 5-diphosphate + H+, proton + Carbamoyl phosphate + 1.25618 prot_G00702 -> Adenosine 5-triphosphate + Carbamate | chloroplast | 6.3.5.5 | ATJea_3G36750 | -
ATP:carbamate phosphotransferase | Adenosine 5-triphosphate + Carbamate + 1.25618 prot_G00702 -> Adenosine 5-diphosphate + H+, proton + Carbamoyl phosphate | chloroplast | 6.3.5.5 | ATJea_3G36750 | -
L-glutamate:NADP+ oxidoreductase (deaminating) (reversible) | NADPH + alpha-Ketoglutarate, 2-Oxoglutarate + H+, proton + Ammonia + 0.448082 prot_standard -> H2O, water + NADP+ + Glutamate | chloroplast | 1.4.1.13, 1.4.1.3, 1.4.1.4 | - | -
carbonate hydro-lyase (carbon-dioxide-forming) (reversible) | H2O, water + CO2, carbon dioxide + 2.70616 prot_G00885 -> H+, proton + Bicarbonate | chloroplast | 4.2.1.1 | ATJea_3G10560 | -
carbonate hydro-lyase (carbon-dioxide-forming) | H+, proton + Bicarbonate + 27.0616 prot_G00885 -> H2O, water + CO2, carbon dioxide | chloroplast | 4.2.1.1 | ATJea_3G10560 | -

Genes: ATJea_2G40170, ATJea_5G13080, ATJea_5G52320, At1g29900, At5g53460, ATJea_1G36610, ATJea_3G36750, ATJea_3G10560